Cardiolipin Biosynthesis CL(13:0/i-16:0/17:0/i-22:0) (SMP0198030)

Organism: Homo sapiens
Category: Metabolite Pathway / Metabolic

Summary:
Cardiolipin (CL) is an important component of the inner mitochondrial membrane where it constitutes about 20% of the total lipid composition. It is essential for the optimal function of numerous enzymes that are involved in mitochondrial energy metabolism (Wikipedia). Cardiolipin biosynthesis occurs mainly in the mitochondria, but there also exists an alternative synthesis route for CDP-diacylglycerol that takes place in the endoplasmic reticulum. This second route may supplement this pathway. All membrane-localized enzymes are coloured dark green in the image. First, dihydroxyacetone phosphate (or glycerone phosphate) from glycolysis is used by the cytosolic enzyme glycerol-3-phosphate dehydrogenase [NAD(+)] to synthesize sn-glycerol 3-phosphate. Second, the mitochondrial outer membrane enzyme glycerol-3-phosphate acyltransferase esterifies an acyl-group to the sn-1 position of sn-glycerol 3-phosphate to form 1-acyl-sn-glycerol 3-phosphate (lysophosphatidic acid or LPA). Third, the enzyme 1-acyl-sn-glycerol-3-phosphate acyltransferase converts LPA into phosphatidic acid (PA or 1,2-diacyl-sn-glycerol 3-phosphate) by esterifying an acyl-group to the sn-2 position of the glycerol backbone. PA is then transferred to the inner mitochondrial membrane to continue cardiolipin synthesis. Fourth, magnesium-dependent phosphatidate cytidylyltransferase catalyzes the conversion of PA into CDP-diacylglycerol. Fifth, CDP-diacylglycerol--glycerol-3-phosphate 3-phosphatidyltransferase synthesizes phosphatidylglycerophosphate (PGP). Sixth, phosphatidylglycerophosphatase and protein-tyrosine phosphatase dephosphorylates PGP to form phosphatidylglycerol (PG). Last, cardiolipin synthase catalyzes the synthesis of cardiolipin by transferring a phosphatidyl group from a second CDP-diacylglycerol to PG. It requires a divalent metal cation cofactor.

References:
PMID 16678169, PMID 21173190, PMID 22409430, PMID 18238778, PMID 16460752, PMID 24549054, PMID 7772607, PMID 14702039, PMID 17974005